Organism: Caenorhabditis elegans
Category: Metabolic

## Summary
A triglyceride (TG, triacylglycerol, TAG, or triacylglyceride) is an ester derived from glycerol and three fatty acids. Triglycerides are the main constituents of body fat in humans and other animals, as well as vegetable fat (Wikipedia). De novo biosynthesis of triglycerides is also known as the phosphatidic acid pathway. All membrane-localized enzymes are coloured dark green in the image. First, dihydroxyacetone phosphate (or glycerone phosphate) from glycolysis is used by the cytoplasmic enzyme glycerol-3-phosphate dehydrogenase [NAD(+)] to synthesize sn-glycerol 3-phosphate. Second, the mitochondrial outer membrane enzyme glycerol-3-phosphate acyltransferase esterifies an acyl-group to the sn-1 position of sn-glycerol 3-phosphate to form 1-acyl-sn-glycerol 3-phosphate (lysophosphatidic acid or LPA). The next three steps are localized to the endoplasmic reticulum membrane. The enzyme 1-acyl-sn-glycerol-3-phosphate acyltransferase converts LPA into phosphatidic acid (1,2-diacyl-sn-glycerol 3-phosphate) by esterifying an acyl-group to the sn-2 position of the glycerol backbone. Next, phosphatidate phosphatase catalyzes the conversion of phosphatidic acid into diacylglycerol. Last, the enzyme diacylglycerol O-acyltransferase synthesizes triacylglycerol from diacylglycerol and a fatty acyl-CoA.

## Reactions
1. NADH + Dihydroxyacetone phosphate + Hydrogen Ion => NAD + Glycerol 3-phosphate; catalyst: Glycerol-3-phosphate dehydrogenase [NAD(+)], cytoplasmic (gpdh-2)
2. Palmitoleyl-CoA + Glycerol 3-phosphate => Coenzyme A + LPA(16:1(9Z)/0:0); catalyst: Probable glycerol-3-phosphate acyltransferase, mitochondrial (acl-6)
3. Transport: LPA(16:1(9Z)/0:0) [Mitochondrial Outer Membrane] => LPA(16:1(9Z)/0:0) [Endoplasmic Reticulum Membrane]
4. Eicosanoyl-CoA + LPA(16:1(9Z)/0:0) => Coenzyme A + PA(16:1(9Z)/20:0); catalyst: Putative 1-acyl-sn-glycerol-3-phosphate acyltransferase acl-1 (acl-1)
5. Water + PA(16:1(9Z)/20:0) => DG(16:1(9Z)/20:0/0:0) + Phosphate; catalyst: LiPIN (Mammalian lipodystrophy associated) homolog (lpin-1)
6. Arachidonyl-CoA + DG(16:1(9Z)/20:0/0:0) => Coenzyme A + TG(16:1(9Z)/20:0/20:4(5Z,8Z,11Z,14Z))[iso6]; catalyst: O-acyltransferase (mboa-2)

## Linked pathways
Glycolysis via Dihydroxyacetone phosphate

## Proteins
Probable glycerol-3-phosphate dehydrogenase 2 (gpdh-2, P34517); O-acyltransferase (mboa-2, Q9NCE1); LiPIN (Mammalian lipodystrophy associated) homolog (lpin-1, Q9XXT5); Putative 1-acyl-sn-glycerol-3-phosphate acyltransferase acl-1 (acl-1, Q93841); Probable glycerol-3-phosphate acyltransferase, mitochondrial (acl-6, Q22949)

## Metabolites
Arachidonyl-CoA; Coenzyme A; DG(16:1(9Z)/20:0/0:0); Dihydroxyacetone phosphate; Eicosanoyl-CoA; Glycerol 3-phosphate; Hydrogen Ion; LPA(16:1(9Z)/0:0); NAD; NADH; PA(16:1(9Z)/20:0); Palmitoleyl-CoA; Phosphate; TG(16:1(9Z)/20:0/20:4(5Z,8Z,11Z,14Z))[iso6]; Water

## References
PMID 8944226, PMID 28978773, PMID 26121959

Pathway: De Novo Triacylglycerol Biosynthesis TG(16:1(9Z)/20:0/20:4(5Z,8Z,11Z,14Z)) (SMP0085931, PW086950)